One subsystem of AGORA2 Campylobacter coli 2680, a genome-scale metabolic model of Campylobacter coli 2680, version 2.01: 12 reactions and 11 genes.

reaction | equation | compartment | EC | gene rule | PMID
NAD Kinase | ATP + NAD+ => ADP + H+ + NADP+ | cytosol | 2.7.1.23 | CCO111_RS02705 | -
NAD kinase (dTTP) | dTTP + NAD+ => dTDP + H+ + NADP+ | cytosol | 2.7.1.23 | CCO111_RS02705 | -
nicotinamide-nucleotide adenylyltransferase | ATP + H+ + NMN => NAD+ + Diphosphate | cytosol | 2.7.7.1, 2.7.7.18 | CCO111_RS02950 | -
NMN phosphatase | ADP + H+ + NMN => ATP + N-Ribosylnicotinamide | cytosol | 3.1.3.2 | CCO111_RS06170 | -
Purine-Nucleoside Phosphorylase | phosphate + N-Ribosylnicotinamide <=> H+ + Nicotinamide + alpha-D-Ribose 1-phosphate | cytosol | 2.4.2.-, 2.4.2.1 | FOC43_RS07225 | -
nicotinamidase | H2O + Nicotinamide => Nicotinate + Ammonium | cytosol | 3.5.1.19 | CCO111_RS01325 | -
NAPRTase | H+ + Nicotinate + 5-Phospho-alpha-D-ribose 1-diphosphate => Nicotinate D-ribonucleotide + Diphosphate | cytosol | 2.4.2.11 | CCO111_RS04255 or WP_002777808.1 or WP_002792024.1 | -
Nicotinate-Nucleotide Adenylyltransferase | ATP + H+ + Nicotinate D-ribonucleotide => Deamino-NAD+ + Diphosphate | cytosol | 2.7.7.1, 2.7.7.18 | 887317.3.1237_4.peg | -
NAD synthase (nh3) | ATP + Deamino-NAD+ + Ammonium => AMP + H+ + NAD+ + Diphosphate | cytosol | 6.3.1.5, 6.3.5.1 | 887317.3.1653.peg | -
NAD Synthase (Glutamine-Hydrolysing) | ATP + Deamino-NAD+ + L-glutamine + H2O => AMP + L-glutamate + H+ + NAD+ + Diphosphate | cytosol | 6.3.5.1 | purS | -
Nicotinate-nucleotide dimethylbenzimidazole phosphoribosyltransferase | 5,6-Dimethylbenzimidazole + Nicotinate D-ribonucleotide => N1-(5-Phospho-alpha-D-ribosyl)-5,6-dimethylbenzimidazole + H+ + Nicotinate | cytosol | 2.4.2.21 | - | -
nucleotide phosphatase | H+ + Nicotinate + alpha-D-Ribose 1-phosphate <=> Nicotinate D-ribonucleoside + phosphate | cytosol | 2.4.2.1 | FOC43_RS07225 | -

Subsystem: NAD metabolism